78346.0 (lanl/friendlyNets): Amino sugar and nucleotide sugar metabolism
Organism: Bifidobacterium ruminantium
7 reactions and 4 genes.
The model file names no subsystems; reactions are grouped by the subsystem or pathway that their identifiers have in BiGG, VMH, KEGG or MetaCyc, so a group may be only a fragment of its pathway.

1. UDP-N-acetylmuramate:NADP+ oxidoreductase, EC 1.1.1.158, 1.3.1.98
   NADP + UDP-MurNAc <-> UDP-N-acetylglucosamine enolpyruvate + NADPH + H+  (cytosol)
   Genes: MBM6746214.1

2. Acetyl-CoA:D-glucosamine-1-phosphate N-acetyltransferase, EC 2.3.1.157
   D-Glucosamine1-phosphate + Acetyl-CoA -> N-Acetyl-D-glucosamine1-phosphate + CoA + H+  (cytosol)
   Genes: MBM6746754.1 and MBM6746754.1

3. UTP:N-acetyl-alpha-D-glucosamine-1-phosphate uridylyltransferase, EC 2.7.7.23
   UTP + N-Acetyl-D-glucosamine1-phosphate -> PPi + UDP-N-acetylglucosamine  (cytosol)
   Genes: MBM6746754.1 and MBM6746754.1

4. Phosphoenolpyruvate:UDP-N-acetyl-D-glucosamine 1-carboxyvinyl-transferase, EC 2.5.1.7
   UDP-N-acetylglucosamine + Phosphoenolpyruvate -> Phosphate + UDP-N-acetylglucosamine enolpyruvate  (cytosol)
   Genes: MBM6747543.1

5. UDP-N-acetyl-D-glucosamine 4-epimerase, EC 5.1.3.2, 5.1.3.7
   UDP-N-acetylglucosamine -> UDP-N-acetyl-D-galactosamine  (cytosol)

6. UDP-N-acetyl-D-glucosamine 2-epimerase, EC 5.1.3.14
   UDP-N-acetylglucosamine -> UDP-N-acetyl-D-mannosamine  (cytosol)

7. D-Glucosamine 1-phosphate 1,6-phosphomutase, EC 5.4.2.10
   D-Glucosamine1-phosphate <-> D-Glucosamine phosphate  (cytosol)
   Genes: MBM6747179.1